# Cardiolipin Biosynthesis CL(10:0/i-14:0/i-17:0/20:0) (SMP0181312, PW183004)

Organism: Homo sapiens
Category: Metabolite Pathway / Metabolic

## Summary
Cardiolipin (CL) is an important component of the inner mitochondrial membrane where it constitutes about 20% of the total lipid composition. It is essential for the optimal function of numerous enzymes that are involved in mitochondrial energy metabolism (Wikipedia). Cardiolipin biosynthesis occurs mainly in the mitochondria, but there also exists an alternative synthesis route for CDP-diacylglycerol that takes place in the endoplasmic reticulum. This second route may supplement this pathway. All membrane-localized enzymes are coloured dark green in the image. First, dihydroxyacetone phosphate (or glycerone phosphate) from glycolysis is used by the cytosolic enzyme glycerol-3-phosphate dehydrogenase [NAD(+)] to synthesize sn-glycerol 3-phosphate. Second, the mitochondrial outer membrane enzyme glycerol-3-phosphate acyltransferase esterifies an acyl-group to the sn-1 position of sn-glycerol 3-phosphate to form 1-acyl-sn-glycerol 3-phosphate (lysophosphatidic acid or LPA). Third, the enzyme 1-acyl-sn-glycerol-3-phosphate acyltransferase converts LPA into phosphatidic acid (PA or 1,2-diacyl-sn-glycerol 3-phosphate) by esterifying an acyl-group to the sn-2 position of the glycerol backbone. PA is then transferred to the inner mitochondrial membrane to continue cardiolipin synthesis. Fourth, magnesium-dependent phosphatidate cytidylyltransferase catalyzes the conversion of PA into CDP-diacylglycerol. Fifth, CDP-diacylglycerol--glycerol-3-phosphate 3-phosphatidyltransferase synthesizes phosphatidylglycerophosphate (PGP). Sixth, phosphatidylglycerophosphatase and protein-tyrosine phosphatase dephosphorylates PGP to form phosphatidylglycerol (PG). Last, cardiolipin synthase catalyzes the synthesis of cardiolipin by transferring a phosphatidyl group from a second CDP-diacylglycerol to PG. It requires a divalent metal cation cofactor.

## References
PMID 16678169, PMID 21173190, PMID 22409430, PMID 16460752, PMID 24549054, PMID 7772607, PMID 14702039, PMID 17974005